Achromobacter xylosoxidans GCA_008432465.1 (cristalzucsd/Achromobacter_xylosoxidans): genome-scale metabolic model of Achromobacter xylosoxidans
File GCA_008432465.mat in the GitHub repository cristalzucsd/Achromobacter_xylosoxidans.

The model has 2125 reactions, 1772 metabolites and 1182 genes. Metabolites by compartment: cytoplasm 1013, periplasm 397, extracellular 362.
The model file names no subsystems; reactions are grouped by the subsystem or pathway that their identifiers have in BiGG, VMH, KEGG or MetaCyc, so a group may be only a fragment of its pathway.

Subsystems (reactions, genes):
- Exchange and demand reactions: 356, 0
- Transport, Inner Membrane: 260, 218
- Cofactor and Prosthetic Group Biosynthesis: 191, 154
- Alternate Carbon Metabolism: 169, 153
- Glycerophospholipid metabolism: 159, 31
- Nucleotide Salvage Pathway: 125, 57
- Cell Envelope Biosynthesis: 113, 66
- Transport, Outer Membrane Porin: 92, 38
- Inorganic Ion Transport and Metabolism: 78, 50
- Membrane Lipid Metabolism: 43, 42
- Lipopolysaccharide Biosynthesis / Recycling: 41, 34
- Transport: 40, 3
- Arginine and proline metabolism: 35, 32
- Murein Recycling: 32, 25
- Oxidative Phosphorylation: 31, 74
- Purine and Pyrimidine Biosynthesis: 27, 22
- Transport, Outer Membrane: 27, 13
- Tyrosine, Tryptophan, and Phenylalanine Metabolism: 22, 41
- Glycolysis / Gluconeogenesis: 19, 24
- Threonine and Lysine Metabolism: 19, 23
- Reactions with no subsystem: 19, 9
- Glycine and Serine Metabolism: 18, 31
- Methionine Metabolism: 18, 21
- Valine, leucine, and isoleucine metabolism: 16, 21
- Nitrogen metabolism: 16, 17
- Histidine metabolism: 14, 18
- Murein Biosynthesis: 14, 12
- Cysteine Metabolism: 13, 33
- Citric Acid Cycle: 11, 23
- Pentose phosphate pathway: 11, 11
- Pyruvate metabolism: 10, 14
- Alanine and Aspartate Metabolism: 9, 8
- Anaplerotic Reactions: 8, 12
- Folate Metabolism: 8, 18
- Metabolite Repair: 8, 2
- Methylglyoxal Metabolism: 6, 8
- Glutamate metabolism: 6, 12
- Intracellular demand: 6, 0
- Glyoxylate Metabolism: 5, 5
- Tyrosine metabolism: 4, 4
- Amino Acid Metabolism: 4, 0
- Valine, leucine and isoleucine degradation: 3, 7
- ROS Detoxification: 2, 5
- Alternate Carbon: 2, 1
- Biomass and maintenance functions: 2, 2
- Butanoate metabolism: 1, 2
- Nucleotides and nucleic acids: 1, 1
- Other Amino Acid Metabolism: 1, 3
- Selenoamino acid metabolism: 1, 1
- Cofactor and Prosthetic Group Metabolism: 1, 7
- Iron uptake and metabolism: 1, 1
- Benzoate degradation: 1, 10
- Glutathione metabolism: 1, 1
- Terpenoid backbone biosynthesis: 1, 1
- Glycine, serine and threonine metabolism: 1, 1
- Alternate Carbon and Nitrogen source, Amines and Polyamines Metabolism: 1, 1
- Sulfite metabolism: 1, 1
- Riboflavin metabolism: 1, 1

Biomass reaction E. coli biomass objective function (iML1515) - core - with 75.37 GAM estimate: 0.000714625 10-Formyltetrahydrofolate [cytoplasm] + 0.000714625 Pyridoxal 5'-phosphate [cytoplasm] + 0.000492846 Two disacharide linked murein units, tripeptide crosslinked tetrapeptide (A2pm->D-ala) (middle of chain) [periplasm] + 0.192098 L-Threonine [cytoplasm] + 0.000714625 Reduced glutathione [cytoplasm] + 0.000714625 Thiamine diphosphate [cytoplasm] + 0.000255337 Nickel [cytoplasm] + 0.000546247 Manganese [cytoplasm] + 2.24322e-05 Molybdopterin guanine dinucleotide [cytoplasm] + 0.000714625 Siroheme [cytoplasm] + 0.279582 L-Serine [cytoplasm] + 0.176177 CTP [cytoplasm] + 0.000894083 Acetyl-CoA [cytoplasm] + 0.237993 L-Arginine [cytoplasm] + 0.315858 L-Aspartate [cytoplasm] + 0.00109567 Two linked disacharide tripeptide murein units (uncrosslinked, middle of chain) [periplasm] + 0.000714625 5-Methyltetrahydrofolate [cytoplasm] + 0.00586762 Nicotinamide adenine dinucleotide [cytoplasm] + 0.00685773 Magnesium [cytoplasm] + 0.438244 L-Methionine [cytoplasm] + 0.010287 Ammonium [cytoplasm] + 0.000714625 Chorismate [cytoplasm] + 0.000269566 Zinc [cytoplasm] + 0.000714625 Ubiquinol-8 [cytoplasm] + 0.550902 L-Tyrosine [cytoplasm] + 0.0116256 L-Cysteine [cytoplasm] + 0.000714625 S-Adenosyl-L-methionine [cytoplasm] + 0.280834 L-Tryptophan [cytoplasm] + 0.111063 L-Lysine [cytoplasm] + 75.4606 ATP [cytoplasm] + 0.000714625 5,6,7,8-Tetrahydrofolate [cytoplasm] + 0.0197853 DTTP [cytoplasm] + 0.126409 Phosphatidylethanolamine (dihexadecanoyl, n-C16:0) [periplasm] + 0.0303372 Phosphatidylglycerol (dihexadecanoyl, n-C16:0) [periplasm] + 0.302691 Glycogen [cytoplasm] + 0.0417704 DCTP [cytoplasm] + 0.00842653 Cardiolipin (tetrahexadecanoyl, n-C16:0) [periplasm] + 0.000282021 Cardiolipin (tetraoctadec-11-enoyl, n-C18:1) [periplasm] + 0.00423127 Phosphatidylethanolamine (dioctadec-11-enoyl, n-C18:1) [periplasm] + 1.97629e-05 Co2+ [cytoplasm] + 0.0834495 UTP [cytoplasm] + 0.154303 Potassium [cytoplasm] + 0.00530832 Fe2+ [cytoplasm] + 0.0197611 DATP [cytoplasm] + 0.00143246 Nicotinamide adenine dinucleotide phosphate [cytoplasm] + 0.169985 L-Glutamate [cytoplasm] + 0.385286 L-Isoleucine [cytoplasm] + 0.000714625 Heme O [cytoplasm] + 0.00438347 Two linked disacharide tetrapeptide murein units (uncrosslinked, middle of chain) [periplasm] + 0.0839953 L-Glutamine [cytoplasm] + 0.00101551 Phosphatidylglycerol (dioctadec-11-enoyl, n-C18:1) [periplasm] + 0.00617235 Iron (Fe3+) [cytoplasm] + 2.24322e-05 Molybdopterin cytosine dinucleotide [cytoplasm] + 0.166992 L-Alanine [cytoplasm] + 0.537977 L-Phenylalanine [cytoplasm] + 0.000714625 5,10-Methylenetetrahydrofolate [cytoplasm] + 0.000560476 Copper [cytoplasm] + 0.000176253 Undecaprenyl diphosphate [cytoplasm] + 0.0152015 KDO(2)-lipid IV(A) [extracellular] + 70.457 H2O [cytoplasm] + 0.00411464 Calcium [cytoplasm] + 0.0813022 Glycine [cytoplasm] + 9.93425e-05 Malonyl CoA [cytoplasm] + 0.00443805 Two disacharide linked murein units, tetrapeptide corsslinked tetrapeptide (A2pm->D-ala) (middle of chain) [periplasm] + 0.00411464 Chloride [cytoplasm] + 0.00802618 Phosphatidylethanolamine (dihexadec-9enoyl, n-C16:1) [periplasm] + 0.00822014 L-Histidine [cytoplasm] + 2.05534e-05 [2Fe-2S] iron-sulfur cluster [cytoplasm] + 0.000714625 Riboflavin [cytoplasm] + 0.00192628 Phosphatidylglycerol (dihexadec-9-enoyl, n-C16:1) [periplasm] + 0.00342926 Sulfate [cytoplasm] + 0.106617 Putrescine [cytoplasm] + 0.17603 GTP [cytoplasm] + 6.4092e-06 Biotin [cytoplasm] + 0.000714625 Protoheme [cytoplasm] + 0.00107354 Nicotinamide adenine dinucleotide phosphate - reduced [cytoplasm] + 0.241178 L-Valine [cytoplasm] + 0.319096 L-Proline [cytoplasm] + 5.53361e-06 Molybdate [cytoplasm] + 0.000205534 [4Fe-4S] iron-sulfur cluster [cytoplasm] + 0.000144207 Nicotinamide adenine dinucleotide - reduced [cytoplasm] + 0.00184585 Coenzyme A [cytoplasm] + 0.192098 L-Asparagine [cytoplasm] + 0.315858 L-Leucine [cytoplasm] + 0.00054824 Three disacharide linked murein units (tetrapeptide crosslinked tetrapeptide (A2pm->D-ala) & tetrapeptide corsslinked tetrapeptide (A2pm->D-ala)) (middle of chain) [periplasm] + 0.0417354 DGTP [cytoplasm] + 0.000714625 Flavin adenine dinucleotide oxidized [cytoplasm] + 0.000314051 Succinyl-CoA [cytoplasm] + 0.000535079 Cardiolipin (tetrahexadec-9-enoyl, n-C16:1) [periplasm] => 75.3772 H+ [cytoplasm] + 75.3772 ADP [cytoplasm] + 75.3741 Phosphate [cytoplasm] + 0.642056 Diphosphate [cytoplasm]

Biomass reaction E. coli biomass objective function (iML1515) - WT - with 75.37 GAM estimate: 0.000223 10-Formyltetrahydrofolate [cytoplasm] + 0.000223 Pyridoxal 5'-phosphate [cytoplasm] + 0.000605 Two disacharide linked murein units, tripeptide crosslinked tetrapeptide (A2pm->D-ala) (middle of chain) [periplasm] + 0.246506 L-Threonine [cytoplasm] + 0.000223 Adenosylcobalamin [cytoplasm] + 0.000223 Reduced glutathione [cytoplasm] + 0.000223 Thiamine diphosphate [cytoplasm] + 0.000307 Nickel [cytoplasm] + 0.000658 Manganese [cytoplasm] + 7e-06 Molybdopterin guanine dinucleotide [cytoplasm] + 0.000223 Siroheme [cytoplasm] + 0.209684 L-Serine [cytoplasm] + 0.129799 CTP [cytoplasm] + 0.000279 Acetyl-CoA [cytoplasm] + 0.28742 L-Arginine [cytoplasm] + 0.234232 L-Aspartate [cytoplasm] + 0.001345 Two linked disacharide tripeptide murein units (uncrosslinked, middle of chain) [periplasm] + 0.000223 5-Methyltetrahydrofolate [cytoplasm] + 0.001787 Nicotinamide adenine dinucleotide [cytoplasm] + 0.008253 Magnesium [cytoplasm] + 0.149336 L-Methionine [cytoplasm] + 0.012379 Ammonium [cytoplasm] + 0.000223 Chorismate [cytoplasm] + 0.000324 Zinc [cytoplasm] + 0.000223 Ubiquinol-8 [cytoplasm] + 0.133993 L-Tyrosine [cytoplasm] + 0.088988 L-Cysteine [cytoplasm] + 0.000223 S-Adenosyl-L-methionine [cytoplasm] + 0.055234 L-Tryptophan [cytoplasm] + 0.333448 L-Lysine [cytoplasm] + 75.5522 ATP [cytoplasm] + 0.000223 5,6,7,8-Tetrahydrofolate [cytoplasm] + 0.024805 DTTP [cytoplasm] + 0.044164 Phosphatidylethanolamine (dihexadecanoyl, n-C16:0) [periplasm] + 0.010599 Phosphatidylglycerol (dihexadecanoyl, n-C16:0) [periplasm] + 0.154187 Glycogen [cytoplasm] + 0.025612 DCTP [cytoplasm] + 0.002944 Cardiolipin (tetrahexadecanoyl, n-C16:0) [periplasm] + 0.00118 Cardiolipin (tetraoctadec-11-enoyl, n-C18:1) [periplasm] + 0.008151 Core oligosaccharide lipid A [extracellular] + 0.017704 Phosphatidylethanolamine (dioctadec-11-enoyl, n-C18:1) [periplasm] + 2.4e-05 Co2+ [cytoplasm] + 0.140101 UTP [cytoplasm] + 0.18569 Potassium [cytoplasm] + 0.006388 Fe2+ [cytoplasm] + 0.024805 DATP [cytoplasm] + 0.000112 Nicotinamide adenine dinucleotide phosphate [cytoplasm] + 0.255712 L-Glutamate [cytoplasm] + 0.006744 Spermidine [cytoplasm] + 0.282306 L-Isoleucine [cytoplasm] + 0.000223 Heme O [cytoplasm] + 0.005381 Two linked disacharide tetrapeptide murein units (uncrosslinked, middle of chain) [periplasm] + 0.255712 L-Glutamine [cytoplasm] + 0.004249 Phosphatidylglycerol (dioctadec-11-enoyl, n-C18:1) [periplasm] + 0.007428 Iron (Fe3+) [cytoplasm] + 7e-06 Molybdopterin cytosine dinucleotide [cytoplasm] + 0.499149 L-Alanine [cytoplasm] + 0.180021 L-Phenylalanine [cytoplasm] + 0.000223 5,10-Methylenetetrahydrofolate [cytoplasm] + 0.000223 2-Demethylmenaquinol 8 [cytoplasm] + 0.000674 Copper [cytoplasm] + 3e-06 Lipoate (protein bound) [cytoplasm] + 5.5e-05 Undecaprenyl diphosphate [cytoplasm] + 70.0288 H2O [cytoplasm] + 0.004952 Calcium [cytoplasm] + 0.595297 Glycine [cytoplasm] + 3.1e-05 Malonyl CoA [cytoplasm] + 0.005448 Two disacharide linked murein units, tetrapeptide corsslinked tetrapeptide (A2pm->D-ala) (middle of chain) [periplasm] + 0.000223 Menaquinol 8 [cytoplasm] + 0.004952 Chloride [cytoplasm] + 0.03435 Phosphatidylethanolamine (dihexadec-9enoyl, n-C16:1) [periplasm] + 0.092056 L-Histidine [cytoplasm] + 2.5e-05 [2Fe-2S] iron-sulfur cluster [cytoplasm] + 0.000223 Riboflavin [cytoplasm] + 0.008244 Phosphatidylglycerol (dihexadec-9-enoyl, n-C16:1) [periplasm] + 0.004126 Sulfate [cytoplasm] + 0.03327 Putrescine [cytoplasm] + 0.209121 GTP [cytoplasm] + 2e-06 Biotin [cytoplasm] + 0.000223 Protoheme [cytoplasm] + 0.000335 Nicotinamide adenine dinucleotide phosphate - reduced [cytoplasm] + 0.411184 L-Valine [cytoplasm] + 0.214798 L-Proline [cytoplasm] + 7e-06 Molybdate [cytoplasm] + 0.000248 [4Fe-4S] iron-sulfur cluster [cytoplasm] + 4.5e-05 Nicotinamide adenine dinucleotide - reduced [cytoplasm] + 0.000168 Coenzyme A [cytoplasm] + 0.234232 L-Asparagine [cytoplasm] + 0.437778 L-Leucine [cytoplasm] + 0.000223 Enterochelin [cytoplasm] + 0.000673 Three disacharide linked murein units (tetrapeptide crosslinked tetrapeptide (A2pm->D-ala) & tetrapeptide corsslinked tetrapeptide (A2pm->D-ala)) (middle of chain) [periplasm] + 0.025612 DGTP [cytoplasm] + 0.000223 Flavin adenine dinucleotide oxidized [cytoplasm] + 9.8e-05 Succinyl-CoA [cytoplasm] + 0.00229 Cardiolipin (tetrahexadec-9-enoyl, n-C16:1) [periplasm] => 75.3772 H+ [cytoplasm] + 75.3772 ADP [cytoplasm] + 75.3732 Phosphate [cytoplasm] + 0.749831 Diphosphate [cytoplasm]